Triacylglycerol Metabolism TG(10:0/10:0/14:0) (SMP0006718, PW007576)

Organism: Saccharomyces cerevisiae
Category: Metabolite Pathway / Metabolic

Summary
A triglyceride (TG, triacylglycerol, TAG, or triacylglyceride) is an ester derived from glycerol and three fatty acids. The biosynthesis of triacylglycerol is localized to the endoplasmic reticulum membrane and starts with glycerol 3-phosphate reacting with acyl-CoA through a glycerol-3-phosphate O-acyltransferase resulting in the release of lysophosphatidic acid (LPA). This, in turn, reacts with an acyl-CoA through a lipase complex resulting in the release of CoA and phosphatidic acid. Phosphatidic acid reacts with water through a phosphatidic acid phosphohydrolase 1 resulting in the release of a phosphate and a diacylglycerol. This reaction can be reversed through a CTP-dependent diacylglycerol kinase. The diacylglycerol reacts in the endoplasmic reticulum with an acyl-CoA through a diacylglycerol O-acyltransferase resulting in the release of coenzyme A and a triacylglycerol. Triacylglycerol metabolism begins with a reaction with water through lipase resulting in the release of a fatty acid, hydrogen ion, and a diacylglycerol. Diacylglycerol then reacts with a lipase 3 resulting in the release of a fatty acid and a monoacylglycerol. Monoacylglycerol reacts with monoglyceride lipase resulting in the release of a fatty acid in glycerol.

Proteins
Lipase 3 (TGL3, P40308); Lipase 2 (TGL2, P54857); Lipase 5 (TGL5, Q12043); Lipase 4 (TGL4, P36165); Diacylglycerol O-acyltransferase 1 (DGA1, Q08650); Sterol esterase TGL1 (TGL1, P34163); Monoglyceride lipase (YJU3, P28321); Glycerol-3-phosphate O-acyltransferase 2 (GPT2, P36148); Glycerol-3-phosphate O-acyltransferase 1 (SCT1, P32784); acyl-CoA:lyso-phospholipid acyltransferase (ALE1, Q08548); Probable 1-acyl-sn-glycerol-3-phosphate acyltransferase (SLC1, P33333); Lysophosphatidic acid:oleoyl-CoA acyltransferase 1 (LOA1, Q06508); glycerol-3-phosphate O-acyltransferase / dihydroxyacetone phosphate acyltransferase (GPT2, P36148); CTP-dependent diacylglycerol kinase 1 (DGK1, Q12382); Phosphatidic acid phosphohydrolase 1 (PAH1, P32567)

Metabolites
CDP; Coenzyme A; Cytidine triphosphate; DG(10:0/14:0/0:0); Fatty Acid; Glycerol; Glycerol 3-phosphate; Hydrogen Ion; LPA(10:0/0:0); MG(10:0/0:0/0:0); PA(10:0/14:0); Palmitic acid; Phosphate; TG(10:0/10:0/14:0); Water; long-chain fatty acyl-CoA

Steps
1. long-chain fatty acyl-CoA + Glycerol 3-phosphate => Coenzyme A + LPA(10:0/0:0); catalyst: Glycerol-3-phosphate O-acyltransferase (GPT2, SCT1); EC 2.3.1.15,2.3.1.42
2. LPA(10:0/0:0) + long-chain fatty acyl-CoA => Coenzyme A + PA(10:0/14:0); catalyst: oleoyl-CoA: lysophosphatidate acyltransferase (LOA1, ALE1, TGL4, SLC1, TGL5); EC 2.3.1.23,2.3.1.51
3. PA(10:0/14:0) + Water => DG(10:0/14:0/0:0) + Phosphate; catalyst: Phosphatidic acid phosphohydrolase 1 (PAH1); EC 3.1.3.4
4. DG(10:0/14:0/0:0) + long-chain fatty acyl-CoA => Coenzyme A + TG(10:0/10:0/14:0); catalyst: Diacylglycerol O-acyltransferase 1 (DGA1); EC 2.3.1.20,2.3.1.22
5. Water + TG(10:0/10:0/14:0) => DG(10:0/14:0/0:0) + Hydrogen Ion + Fatty Acid; catalyst: triacylglycerol lipase complex (TGL3, TGL4, TGL5, TGL1, TGL2); EC 3.1.1.13
6. DG(10:0/14:0/0:0) + Cytidine triphosphate => PA(10:0/14:0) + CDP + Hydrogen Ion; catalyst: CTP-dependent diacylglycerol kinase 1 (DGK1); EC 2.7.1.174
7. Water + DG(10:0/14:0/0:0) => Palmitic acid + Hydrogen Ion + MG(10:0/0:0/0:0); catalyst: Lipase 3 (TGL3); EC 3.1.1.3
8. DG(10:0/14:0/0:0) + MG(10:0/0:0/0:0) => TG(10:0/10:0/14:0)
9. Water + MG(10:0/0:0/0:0) => Glycerol + Palmitic acid + Hydrogen Ion; catalyst: Monoglyceride lipase (YJU3); EC 3.1.1.23
10. long-chain fatty acyl-CoA + Glycerol 3-phosphate => Coenzyme A + LPA(10:0/0:0); catalyst: glycerol-3-phosphate O-acyltransferase / dihydroxyacetone phosphate acyltransferase (GPT2); EC 2.3.1.15,2.3.1.42

References
PMID 10515935, PMID 16916618, PMID 16267052, PMID 22345606, PMID 11544256, PMID 8196765, PMID 24374639, PMID 7608137, PMID 1332308, PMID 9169874, PMID 8972579, PMID 8203164, PMID 8408076, PMID 9169867